One subsystem of AGORA2 Bacteroides sp 4 3 47FAA, a genome-scale metabolic model of Bacteroides sp 4 3 47FAA, version 2.01: 524 reactions (part 2 of 3).

reaction | equation | compartment | EC | gene rule | PMID
Deaminated Amiodarone (M5) diffusion extracellular to periplasm | Deaminated Amiodarone (M5) [extracellular space] <=> Deaminated Amiodarone (M5) [periplasm] | several | - | - | -
2-deoxyadenosine diffusion extracellular to periplasm | 2-deoxyadenosine [extracellular space] <=> 2-deoxyadenosine [periplasm] | several | - | - | -
deoxyadenosine transport in via proton symport reversible, periplasmatic | 2-deoxyadenosine [periplasm] + H+ [periplasm] <=> 2-deoxyadenosine [cytosol] + H+ [cytosol] | several | - | - | -
Diclofenac Acyl Glucuronide diffusion extracellular to periplasm | Diclofenac Acyl Glucuronide [extracellular space] <=> Diclofenac Acyl Glucuronide [periplasm] | several | - | - | -
Diclofenac diffusion extracellular to periplasm | Diclofenac [extracellular space] <=> Diclofenac [periplasm] | several | - | - | -
Deoxycytidine diffusion extracellular to periplasm | Deoxycytidine [extracellular space] <=> Deoxycytidine [periplasm] | several | - | - | -
deoxycytidine transport in via proton symport reversible, periplasmatic | Deoxycytidine [periplasm] + H+ [periplasm] <=> Deoxycytidine [cytosol] + H+ [cytosol] | several | - | - | -
Di-N-Desethylamiodarone Glucuronide Conjugate (DDEA_Glc)  diffusion extracellular to periplasm | Di-N-Desethylamiodarone Glucuronide Conjugate (DDEA_Glc) [extracellular space] <=> Di-N-Desethylamiodarone Glucuronide Conjugate (DDEA_Glc) [periplasm] | several | - | - | -
Di-N-Desethylamiodarone (DDEA)  diffusion extracellular to periplasm | Di-N-Desethylamiodarone (DDEA) [extracellular space] <=> Di-N-Desethylamiodarone (DDEA) [periplasm] | several | - | - | -
Desmethylastemozole Glucuronide diffusion extracellular to periplasm | Desmethylastemozole Glucuronide [extracellular space] <=> Desmethylastemozole Glucuronide [periplasm] | several | - | - | -
Desmethylastemizole diffusion extracellular to periplasm | Desmethylastemizole [extracellular space] <=> Desmethylastemizole [periplasm] | several | - | - | -
Gemcitabine diffusion extracellular to periplasm | Gemcitabine [extracellular space] <=> Gemcitabine [periplasm] | several | - | - | -
Gemcitabine (2,2-difluorodeoxycytidine) Purine nucleoside ABC transporter, periplasmatic | ATP [cytosol] + Gemcitabine [periplasm] + H2O [cytosol] => ADP [cytosol] + Gemcitabine [cytosol] + H+ [cytosol] + phosphate [cytosol] | several | - | - | -
2,2-Difluorodeoxyuridine export, periplasmatic | 2,2-Difluorodeoxyuridine [cytosol] => 2,2-Difluorodeoxyuridine [periplasm] | several | - | - | -
2,2-Difluorodeoxyuridine diffusion extracellular to periplasm | 2,2-Difluorodeoxyuridine [extracellular space] <=> 2,2-Difluorodeoxyuridine [periplasm] | several | - | - | -
glycochenodeoxycholate diffusion extracellular to periplasm | glycochenodeoxycholate [extracellular space] <=> glycochenodeoxycholate [periplasm] | several | - | - | -
Deoxyguanosine diffusion extracellular to periplasm | Deoxyguanosine [extracellular space] <=> Deoxyguanosine [periplasm] | several | - | - | -
deoxyguanosine transport in via proton symport, periplasmatic | Deoxyguanosine [periplasm] + H+ [periplasm] => Deoxyguanosine [cytosol] + H+ [cytosol] | several | - | - | -
Digoxin 16-Glucuronide diffusion extracellular to periplasm | Digoxin 16-Glucuronide [extracellular space] <=> Digoxin 16-Glucuronide [periplasm] | several | - | - | -
Digoxin diffusion extracellular to periplasm | Digoxin [extracellular space] <=> Digoxin [periplasm] | several | - | - | -
Deoxyinosine diffusion extracellular to periplasm | Deoxyinosine [extracellular space] <=> Deoxyinosine [periplasm] | several | - | - | -
deoxyinosine transport in via proton symport, periplasmatic | Deoxyinosine [periplasm] + H+ [periplasm] => Deoxyinosine [cytosol] + H+ [cytosol] | several | - | - | -
Deleobuvir Glucuronide diffusion extracellular to periplasm | Deleobuvir Glucuronide [extracellular space] <=> Deleobuvir Glucuronide [periplasm] | several | - | - | -
Deleobuvir diffusion extracellular to periplasm | Deleobuvir [extracellular space] <=> Deleobuvir [periplasm] | several | - | - | -
5-O-Desmethyl Donepezil diffusion extracellular to periplasm | 5-O-Desmethyl Donepezil [extracellular space] <=> 5-O-Desmethyl Donepezil [periplasm] | several | - | - | -
6-O-Desmethyldonepezil diffusion extracellular to periplasm | 6-O-Desmethyldonepezil [extracellular space] <=> 6-O-Desmethyldonepezil [periplasm] | several | - | - | -
Donepezil Metabolite M11 diffusion extracellular to periplasm | Donepezil Metabolite M11 [extracellular space] <=> Donepezil Metabolite M11 [periplasm] | several | - | - | -
Donepezil Metabolite M12 diffusion extracellular to periplasm | Donepezil Metabolite M12 [extracellular space] <=> Donepezil Metabolite M12 [periplasm] | several | - | - | -
Donepezil Metabolite M13 diffusion extracellular to periplasm | Donepezil Metabolite M13 [extracellular space] <=> Donepezil Metabolite M13 [periplasm] | several | - | - | -
Donepezil Metabolite M14 diffusion extracellular to periplasm | Donepezil Metabolite M14 [extracellular space] <=> Donepezil Metabolite M14 [periplasm] | several | - | - | -
Donepezil Metabolite M9 diffusion extracellular to periplasm | Donepezil Metabolite M9 [extracellular space] <=> Donepezil Metabolite M9 [periplasm] | several | - | - | -
Etravarine Dihydroxylated Glucuronide diffusion extracellular to periplasm | Etravarine Dihydroxylated Glucuronide [extracellular space] <=> Etravarine Dihydroxylated Glucuronide [periplasm] | several | - | - | -
Etravarine Dihydroxylated (M4, M5, M6) diffusion extracellular to periplasm | Etravarine Dihydroxylated (M4, M5, M6) [extracellular space] <=> Etravarine Dihydroxylated (M4, M5, M6) [periplasm] | several | - | - | -
Dihydroxyvoriconazole Glucuronide diffusion extracellular to periplasm | Dihydroxyvoriconazole Glucuronide [extracellular space] <=> Dihydroxyvoriconazole Glucuronide [periplasm] | several | - | - | -
Dihydroxyvoriconazole diffusion extracellular to periplasm | Dihydroxyvoriconazole [extracellular space] <=> Dihydroxyvoriconazole [periplasm] | several | - | - | -
2-deoxy-D-ribose diffusion extracellular to periplasm | 2-deoxy-D-ribose [extracellular space] <=> 2-deoxy-D-ribose [periplasm] | several | - | - | -
Deoxyribose transport via ABC system, periplasmatic | ATP [cytosol] + 2-deoxy-D-ribose [periplasm] + H2O [cytosol] => ADP [cytosol] + 2-deoxy-D-ribose [cytosol] + H+ [cytosol] + phosphate [cytosol] | several | - | - | -
Deoxyuridine diffusion extracellular to periplasm | Deoxyuridine [extracellular space] <=> Deoxyuridine [periplasm] | several | - | - | -
deoxyuridine transport in via proton symport, periplasmatic | Deoxyuridine [periplasm] + H+ [periplasm] => Deoxyuridine [cytosol] + H+ [cytosol] | several | - | - | -
Dextrorphan O-Glucuronide diffusion extracellular to periplasm | Dextrorphan O-Glucuronide [extracellular space] <=> Dextrorphan O-Glucuronide [periplasm] | several | - | - | -
Dextrorphan diffusion extracellular to periplasm | Dextrorphan [extracellular space] <=> Dextrorphan [periplasm] | several | - | - | -
Efavirenz Glucuronide diffusion extracellular to periplasm | Efavirenz Glucuronide [extracellular space] <=> Efavirenz Glucuronide [periplasm] | several | - | - | -
Efavirenz diffusion extracellular to periplasm | Efavirenz [extracellular space] <=> Efavirenz [periplasm] | several | - | - | -
Eltrombopag Glucuronide (M2) diffusion extracellular to periplasm | Eltrombopag Glucuronide (M2) [extracellular space] <=> Eltrombopag Glucuronide (M2) [periplasm] | several | - | - | -
Eltrombopag M3 (Glucuronide Conjugate) diffusion extracellular to periplasm | Eltrombopag M3 (Glucuronide Conjugate) [extracellular space] <=> Eltrombopag M3 (Glucuronide Conjugate) [periplasm] | several | - | - | -
Eltrombopag M4 (Glucuronide Conjugate) diffusion extracellular to periplasm | Eltrombopag M4 (Glucuronide Conjugate) [extracellular space] <=> Eltrombopag M4 (Glucuronide Conjugate) [periplasm] | several | - | - | -
Eltrombopag diffusion extracellular to periplasm | Eltrombopag [extracellular space] <=> Eltrombopag [periplasm] | several | - | - | -
17beta-estradiol 3-glucosiduronic acid diffusion extracellular to periplasm | 17beta-estradiol 3-glucosiduronic acid [extracellular space] <=> 17beta-estradiol 3-glucosiduronic acid [periplasm] | several | - | - | -
estradiol diffusion extracellular to periplasm | Estradiol c [extracellular space] <=> Estradiol c [periplasm] | several | - | - | -
16-Glucuronide-estriol diffusion extracellular to periplasm | 16-Glucuronide-estriol [extracellular space] <=> 16-Glucuronide-estriol [periplasm] | several | - | - | -
estriol diffusion extracellular to periplasm | Estriol c [extracellular space] <=> Estriol c [periplasm] | several | - | - | -
estrone 3-glucosiduronic acid diffusion extracellular to periplasm | estrone 3-glucosiduronic acid [extracellular space] <=> estrone 3-glucosiduronic acid [periplasm] | several | - | - | -
estrone diffusion extracellular to periplasm | Estrone cytosol [extracellular space] <=> Estrone cytosol [periplasm] | several | - | - | -
Ezetimibe Glucuronide diffusion extracellular to periplasm | Ezetimibe Glucuronide [extracellular space] <=> Ezetimibe Glucuronide [periplasm] | several | - | - | -
Ezetimibe diffusion extracellular to periplasm | Ezetimibe [extracellular space] <=> Ezetimibe [periplasm] | several | - | - | -
Fe2+ diffusion extracellular to periplasm | Fe2+ [extracellular space] <=> Fe2+ [periplasm] | several | - | - | -
iron (II) transport via ABC system, periplasmatic | ATP [cytosol] + Fe2+ [periplasm] + H2O [cytosol] => ADP [cytosol] + Fe2+ [cytosol] + H+ [cytosol] + phosphate [cytosol] | several | - | - | -
Fe3+ diffusion extracellular to periplasm | Fe3+ [extracellular space] <=> Fe3+ [periplasm] | several | - | - | -
iron (III) transport via ABC system, periplasmatic | ATP [cytosol] + Fe3+ [periplasm] + H2O [cytosol] => ADP [cytosol] + Fe3+ [cytosol] + H+ [cytosol] + phosphate [cytosol] | several | 3.6.3.30 | - | -
Formate diffusion extracellular to periplasm | Formate [extracellular space] <=> Formate [periplasm] | several | - | - | -
formate transport via diffusion, periplasmatic | Formate [periplasm] <=> Formate [cytosol] | several | - | - | -
D-Fructose diffusion extracellular to periplasm | D-Fructose [extracellular space] <=> D-Fructose [periplasm] | several | - | - | -
Fumarate diffusion extracellular to periplasm | Fumarate [extracellular space] <=> Fumarate [periplasm] | several | - | - | -
fumarate irreversible transport via symport, periplasmatic | Fumarate [periplasm] + H+ [periplasm] => Fumarate [cytosol] + H+ [cytosol] | several | - | - | -
fluvstatin-glucuronide diffusion extracellular to periplasm | fluvstatin-glucuronide [extracellular space] <=> fluvstatin-glucuronide [periplasm] | several | - | - | -
des-isopropyl-dihydro-fluvastatin-tetranor-glucuronide diffusion extracellular to periplasm | des-isopropyl-dihydro-fluvastatin-tetranor-glucuronide [extracellular space] <=> des-isopropyl-dihydro-fluvastatin-tetranor-glucuronide [periplasm] | several | - | - | -
des-isopropyl-dihydro-fluvastatin-tetranor diffusion extracellular to periplasm | des-isopropyl-dihydro-fluvastatin-tetranor [extracellular space] <=> des-isopropyl-dihydro-fluvastatin-tetranor [periplasm] | several | - | - | -
fluvastatin diffusion extracellular to periplasm | fluvastatin [extracellular space] <=> fluvastatin [periplasm] | several | - | - | -
galactitol diffusion extracellular to periplasm | galactitol [extracellular space] <=> galactitol [periplasm] | several | - | - | -
Galactitol transport via PEP:Pyr PTS, periplasmatic | galactitol [periplasm] + Phosphoenolpyruvate [cytosol] => Galactitol 1-phosphate [cytosol] + Pyruvate [cytosol] | several | - | - | -
galacturonate transport in via proton symport, periplasmatic | D-Galacturonate [cytosol] + H+ [cytosol] <=> D-Galacturonate [periplasm] + H+ [periplasm] | several | - | - | -
D-Galacturonate diffusion extracellular to periplasm | D-Galacturonate [extracellular space] <=> D-Galacturonate [periplasm] | several | - | - | -
D-Galactose diffusion extracellular to periplasm | D-Galactose [extracellular space] <=> D-Galactose [periplasm] | several | - | - | -
Galactose Transport (Uniport), periplasmatic | D-Galactose [periplasm] <=> D-Galactose [cytosol] | several | - | - | -
gamma-butyrobetaine diffusion extracellular to periplasm | gamma-butyrobetaine [extracellular space] <=> gamma-butyrobetaine [periplasm] | several | - | - | -
gbbtn[c] ABC transport, periplasmatic | ATP [cytosol] + gamma-butyrobetaine [periplasm] + H2O [cytosol] => ADP [cytosol] + gamma-butyrobetaine [cytosol] + H+ [cytosol] + phosphate [cytosol] | several | - | - | -
Glycocholate diffusion extracellular to periplasm | glycocholate [extracellular space] <=> glycocholate [periplasm] | several | - | - | -
glucuronide-conjugate of 3-methoxy-acetaminophen diffusion extracellular to periplasm | glucuronide-conjugate of 3-methoxy-acetaminophen [extracellular space] <=> glucuronide-conjugate of 3-methoxy-acetaminophen [periplasm] | several | - | - | -
D-glucuronate diffusion extracellular to periplasm | D-glucuronate [extracellular space] <=> D-glucuronate [periplasm] | several | - | - | -
glucuronate transport in via proton symport, periplasmatic | D-glucuronate [periplasm] + H+ [periplasm] <=> D-glucuronate [cytosol] + H+ [cytosol] | several | - | - | -
Galantamine Glucuronide diffusion extracellular to periplasm | Galantamine Glucuronide [extracellular space] <=> Galantamine Glucuronide [periplasm] | several | - | - | -
Galantamine diffusion extracellular to periplasm | Galantamine [extracellular space] <=> Galantamine [periplasm] | several | - | - | -
L-glutamate diffusion extracellular to periplasm | L-glutamate [extracellular space] <=> L-glutamate [periplasm] | several | - | - | -
L-glutamate transport via proton symport, reversible, periplasmatic | L-glutamate [periplasm] + H+ [periplasm] <=> L-glutamate [cytosol] + H+ [cytosol] | several | - | - | -
Major Facilitator (Mfs) Tcdb:2.A.18.6.3, periplasmatic | L-glutamate [periplasm] + Sodium [periplasm] => L-glutamate [cytosol] + Sodium [cytosol] | several | - | - | -
glycine betaine diffusion extracellular to periplasm | glycine betaine [extracellular space] <=> glycine betaine [periplasm] | several | - | - | -
Glycine betaine transport via ABC system, periplasmatic | ATP [cytosol] + glycine betaine [periplasm] + H2O [cytosol] => ADP [cytosol] + glycine betaine [cytosol] + H+ [cytosol] + phosphate [cytosol] | several | - | - | -
Glycine diffusion extracellular to periplasm | Glycine [extracellular space] <=> Glycine [periplasm] | several | - | - | -
Gemfibrozil 1-O-Beta-Glucuronide diffusion extracellular to periplasm | Gemfibrozil 1-O-Beta-Glucuronide [extracellular space] <=> Gemfibrozil 1-O-Beta-Glucuronide [periplasm] | several | - | - | -
M3 Glucuronide diffusion extracellular to periplasm | M3 Glucuronide [extracellular space] <=> M3 Glucuronide [periplasm] | several | - | - | -
Gemfibrozil M3 (Benzoic Acid Metabolite) diffusion extracellular to periplasm | Gemfibrozil M3 (Benzoic Acid Metabolite) [extracellular space] <=> Gemfibrozil M3 (Benzoic Acid Metabolite) [periplasm] | several | - | - | -
M2 Glucuronide diffusion extracellular to periplasm | M2 Glucuronide [extracellular space] <=> M2 Glucuronide [periplasm] | several | - | - | -
Gemfibrozil M2 (Benzyl Alcohol Metabolite) diffusion extracellular to periplasm | Gemfibrozil M2 (Benzyl Alcohol Metabolite) [extracellular space] <=> Gemfibrozil M2 (Benzyl Alcohol Metabolite) [periplasm] | several | - | - | -
M1 Glucuronide diffusion extracellular to periplasm | M1 Glucuronide [extracellular space] <=> M1 Glucuronide [periplasm] | several | - | - | -
Gemfibrozil M1 (4-Ring Hydroxylated Metabolite) diffusion extracellular to periplasm | Gemfibrozil M1 (4-Ring Hydroxylated Metabolite) [extracellular space] <=> Gemfibrozil M1 (4-Ring Hydroxylated Metabolite) [periplasm] | several | - | - | -
Gemfibrozil diffusion extracellular to periplasm | Gemfibrozil [extracellular space] <=> Gemfibrozil [periplasm] | several | - | - | -
Guanosine diffusion extracellular to periplasm | Guanosine [extracellular space] <=> Guanosine [periplasm] | several | - | - | -
Guanosine Transport in via Proton Symport Reversible, periplasmatic | Guanosine [periplasm] + H+ [periplasm] <=> Guanosine [cytosol] + H+ [cytosol] | several | - | - | -
glucuronide-thiomethyl-acetaminophen conjugate diffusion extracellular to periplasm | glucuronide-thiomethyl-acetaminophen conjugate [extracellular space] <=> glucuronide-thiomethyl-acetaminophen conjugate [periplasm] | several | - | - | -
Water diffusion extracellular to periplasm | H2O [extracellular space] <=> H2O [periplasm] | several | - | - | -
H2O Transport via Diffusion, periplasmatic | H2O [periplasm] <=> H2O [cytosol] | several | - | - | -
hydrogen transport, periplasmatic | Hydrogen [cytosol] <=> Hydrogen [periplasm] | several | - | - | -
Hydrogen diffusion extracellular to periplasm | Hydrogen [extracellular space] <=> Hydrogen [periplasm] | several | - | - | -
Mercury (Hg+2) ABC transporter, periplasmatic | ATP [cytosol] + H2O [cytosol] + Hg2+ [cytosol] => ADP [cytosol] + H+ [cytosol] + Hg2+ [periplasm] + phosphate [cytosol] | several | - | - | -
Hg2+ diffusion extracellular to periplasm | Hg2+ [extracellular space] <=> Hg2+ [periplasm] | several | - | - | -
Hesperetin 3,7-Diglucuronide diffusion extracellular to periplasm | Hesperetin 3,7-Diglucuronide [extracellular space] <=> Hesperetin 3,7-Diglucuronide [periplasm] | several | - | - | -
Hesperetin 3-O-Glucuronide 7-Sulfate diffusion extracellular to periplasm | Hesperetin 3-O-Glucuronide 7-Sulfate [extracellular space] <=> Hesperetin 3-O-Glucuronide 7-Sulfate [periplasm] | several | - | - | -
Hesperetin 3-O-Glucuronide (Aglycone Of Hesperidin) diffusion extracellular to periplasm | Hesperetin 3-O-Glucuronide (Aglycone Of Hesperidin) [extracellular space] <=> Hesperetin 3-O-Glucuronide (Aglycone Of Hesperidin) [periplasm] | several | - | - | -
Hesperetin 3-O-Sulfate diffusion extracellular to periplasm | Hesperetin 3-O-Sulfate [extracellular space] <=> Hesperetin 3-O-Sulfate [periplasm] | several | - | - | -
Hesperetin 7-O-Glucuronide 3-Sulfate diffusion extracellular to periplasm | Hesperetin 7-O-Glucuronide 3-Sulfate [extracellular space] <=> Hesperetin 7-O-Glucuronide 3-Sulfate [periplasm] | several | - | - | -
Hesperetin 7-O-Glucuronide (Aglycone Of Hesperidin) diffusion extracellular to periplasm | Hesperetin 7-O-Glucuronide (Aglycone Of Hesperidin) [extracellular space] <=> Hesperetin 7-O-Glucuronide (Aglycone Of Hesperidin) [periplasm] | several | - | - | -
Hesperetin 7-O-Sulfate diffusion extracellular to periplasm | Hesperetin 7-O-Sulfate [extracellular space] <=> Hesperetin 7-O-Sulfate [periplasm] | several | - | - | -
Hesperetin diffusion extracellular to periplasm | Hesperetin [extracellular space] <=> Hesperetin [periplasm] | several | - | - | -
proton diffusion extracellular to periplasm | H+ [extracellular space] <=> H+ [periplasm] | several | - | - | -
ibuprofen acyl glucuronide diffusion extracellular to periplasm | ibuprofen acyl glucuronide [extracellular space] <=> ibuprofen acyl glucuronide [periplasm] | several | - | - | -
ibuprofen-S diffusion extracellular to periplasm | ibuprofen-S [extracellular space] <=> ibuprofen-S [periplasm] | several | - | - | -
Indomethacin Glucuronide diffusion extracellular to periplasm | Indomethacin Glucuronide [extracellular space] <=> Indomethacin Glucuronide [periplasm] | several | - | - | -
Indomethacin diffusion extracellular to periplasm | Indomethacin [extracellular space] <=> Indomethacin [periplasm] | several | - | - | -
Inosine diffusion extracellular to periplasm | Inosine [extracellular space] <=> Inosine [periplasm] | several | - | - | -
Inosine Transport in via Proton Symport, Reversible, periplasmatic | H+ [periplasm] + Inosine [periplasm] <=> H+ [cytosol] + Inosine [cytosol] | several | - | - | -
Indanyl Glucuronide M1 diffusion extracellular to periplasm | Indanyl Glucuronide M1 [extracellular space] <=> Indanyl Glucuronide M1 [periplasm] | several | - | - | -
Indinavir diffusion extracellular to periplasm | Indinavir [extracellular space] <=> Indinavir [periplasm] | several | - | - | -
Isobutyrate, 2-Methylpropanoate diffusion extracellular to periplasm | Isobutyrate, 2-Methylpropanoate [extracellular space] <=> Isobutyrate, 2-Methylpropanoate [periplasm] | several | - | - | -
Isobutyrate transport via proton symport, periplasmatic | H+ [periplasm] + Isobutyrate, 2-Methylpropanoate [periplasm] <=> H+ [cytosol] + Isobutyrate, 2-Methylpropanoate [cytosol] | several | - | - | -
Isocaproate diffusion extracellular to periplasm | Isocaproate [extracellular space] <=> Isocaproate [periplasm] | several | - | - | -
Isocaproate transport via proton symport, periplasmatic | H+ [periplasm] + Isocaproate [periplasm] <=> H+ [cytosol] + Isocaproate [cytosol] | several | - | - | -
Isosorbide 5-Mononitrate 2-Beta-D-Glucuronide diffusion extracellular to periplasm | Isosorbide 5-Mononitrate 2-Beta-D-Glucuronide [extracellular space] <=> Isosorbide 5-Mononitrate 2-Beta-D-Glucuronide [periplasm] | several | - | - | -
Isosorbide 5-Mononitrate  diffusion extracellular to periplasm | Isosorbide 5-Mononitrate [extracellular space] <=> Isosorbide 5-Mononitrate [periplasm] | several | - | - | -
Isovalerate, 3-Methylbutanoate diffusion extracellular to periplasm | Isovalerate, 3-Methylbutanoate [extracellular space] <=> Isovalerate, 3-Methylbutanoate [periplasm] | several | - | - | -
Isovalerate transport via proton symport, periplasmatic | H+ [periplasm] + Isovalerate, 3-Methylbutanoate [periplasm] <=> H+ [cytosol] + Isovalerate, 3-Methylbutanoate [cytosol] | several | - | - | -
Ketoprofen Glucuronide diffusion extracellular to periplasm | Ketoprofen Glucuronide [extracellular space] <=> Ketoprofen Glucuronide [periplasm] | several | - | - | -
Ketoprofen (2-(3-Benzoylphenyl)Propionic Acid) diffusion extracellular to periplasm | Ketoprofen (2-(3-Benzoylphenyl)Propionic Acid) [extracellular space] <=> Ketoprofen (2-(3-Benzoylphenyl)Propionic Acid) [periplasm] | several | - | - | -
potassium diffusion extracellular to periplasm | potassium [extracellular space] <=> potassium [periplasm] | several | - | - | -
potassium transport via uniport reversible (facilitated diffusion), periplasmatic | potassium [periplasm] <=> potassium [cytosol] | several | - | - | -
potassium proton antiporter irreversible, periplasmatic | H+ [periplasm] + potassium [cytosol] => H+ [cytosol] + potassium [periplasm] | several | - | - | -
Lactulose diffusion extracellular to periplasm | Lactulose [extracellular space] <=> Lactulose [periplasm] | several | - | - | -
Lactulose transport via proton symport, periplasmatic | H+ [periplasm] + Lactulose [periplasm] <=> H+ [cytosol] + Lactulose [cytosol] | several | - | - | -
D-lactate diffusion extracellular to periplasm | D-lactate [extracellular space] <=> D-lactate [periplasm] | several | - | - | -
D-Lactate Transport via Proton Symport, periplasmatic | H+ [periplasm] + D-lactate [periplasm] <=> H+ [cytosol] + D-lactate [cytosol] | several | - | - | -
L-lactate diffusion extracellular to periplasm | L-lactate [extracellular space] <=> L-lactate [periplasm] | several | - | - | -
L-Lactate Reversible Transport via Proton Symport, periplasmatic | H+ [periplasm] + L-lactate [periplasm] <=> H+ [cytosol] + L-lactate [cytosol] | several | - | - | -
L-leucine diffusion extracellular to periplasm | L-leucine [extracellular space] <=> L-leucine [periplasm] | several | - | - | -
L-leucine reversible transport via proton symport, periplasmatic | H+ [periplasm] + L-leucine [periplasm] <=> H+ [cytosol] + L-leucine [cytosol] | several | - | - | -
Losartan-E3174/ losartan-M6 diffusion extracellular to periplasm | Losartan-E3174/ losartan-M6 [extracellular space] <=> Losartan-E3174/ losartan-M6 [periplasm] | several | - | - | -
Losartan-N1-glucuronide diffusion extracellular to periplasm | Losartan-N1-glucuronide [extracellular space] <=> Losartan-N1-glucuronide [periplasm] | several | - | - | -
Losartan-M4 (glucuronide derivative) diffusion extracellular to periplasm | Losartan-M4 (glucuronide derivative) [extracellular space] <=> Losartan-M4 (glucuronide derivative) [periplasm] | several | - | - | -
Losartan-N2-glucuronide / Losartan-M7 diffusion extracellular to periplasm | Losartan-N2-glucuronide / Losartan-M7 [extracellular space] <=> Losartan-N2-glucuronide / Losartan-M7 [periplasm] | several | - | - | -
Losartan diffusion extracellular to periplasm | Losartan [extracellular space] <=> Losartan [periplasm] | several | - | - | -
L-lysine diffusion extracellular to periplasm | L-lysine [extracellular space] <=> L-lysine [periplasm] | several | - | - | -
L-lysine transport out via proton antiport reversible, periplasmatic | H+ [periplasm] + L-lysine [cytosol] <=> H+ [cytosol] + L-lysine [periplasm] | several | - | - | -
mannotriose (beta-1,4) diffusion extracellular to periplasm | mannotriose (beta-1,4) [extracellular space] <=> mannotriose (beta-1,4) [periplasm] | several | - | - | -
mannotriose transport via ABC transporter, periplasmatic | ATP [cytosol] + H2O [cytosol] + mannotriose (beta-1,4) [periplasm] => ADP [cytosol] + H+ [cytosol] + mannotriose (beta-1,4) [cytosol] + phosphate [cytosol] | several | - | - | -
Midazolam-Glucuronide diffusion extracellular to periplasm | Midazolam-Glucuronide [extracellular space] <=> Midazolam-Glucuronide [periplasm] | several | - | - | -
Midazolam Glucuronide diffusion extracellular to periplasm | Midazolam Glucuronide [extracellular space] <=> Midazolam Glucuronide [periplasm] | several | - | - | -
Midazolam diffusion extracellular to periplasm | Midazolam [extracellular space] <=> Midazolam [periplasm] | several | - | - | -
methanol diffusion extracellular to periplasm | methanol [extracellular space] <=> methanol [periplasm] | several | - | - | -
Methanol Diffusion, periplasmatic | methanol [periplasm] <=> methanol [cytosol] | several | - | - | -
L-methionine diffusion extracellular to periplasm | L-methionine [extracellular space] <=> L-methionine [periplasm] | several | - | - | -
L-methionine reversible transport via proton symport, periplasmatic | H+ [periplasm] + L-methionine [periplasm] <=> H+ [cytosol] + L-methionine [cytosol] | several | - | - | -
magnesium diffusion extracellular to periplasm | magnesium [extracellular space] <=> magnesium [periplasm] | several | - | - | -
magnesium transport via ABC system, periplasmatic | ATP [cytosol] + H2O [cytosol] + magnesium [periplasm] => ADP [cytosol] + H+ [cytosol] + magnesium [cytosol] + phosphate [cytosol] | several | - | - | -
magnesium transport in/out via permease (no H+), periplasmatic | magnesium [cytosol] <=> magnesium [periplasm] | several | - | - | -
Misonidazole Glucuronide diffusion extracellular to periplasm | Misonidazole Glucuronide [extracellular space] <=> Misonidazole Glucuronide [periplasm] | several | - | - | -
Misonidazole diffusion extracellular to periplasm | Misonidazole [extracellular space] <=> Misonidazole [periplasm] | several | - | - | -
Menaquinone Secretion/ Uptake (Menaquinone 8), periplasmatic | Menaquinone 8 [cytosol] <=> Menaquinone 8 [periplasm] | several | - | - | -
Menaquinone 8 diffusion extracellular to periplasm | Menaquinone 8 [extracellular space] <=> Menaquinone 8 [periplasm] | several | - | - | -
Mn2+ diffusion extracellular to periplasm | Mn2+ [extracellular space] <=> Mn2+ [periplasm] | several | - | - | -
manganese transport in via proton symport, periplasmatic | H+ [periplasm] + Mn2+ [periplasm] => H+ [cytosol] + Mn2+ [cytosol] | several | - | - | -
Morphine 3-Glucuronide diffusion extracellular to periplasm | Morphine 3-Glucuronide [extracellular space] <=> Morphine 3-Glucuronide [periplasm] | several | - | - | -
Morphine 6-Glucuronide diffusion extracellular to periplasm | Morphine 6-Glucuronide [extracellular space] <=> Morphine 6-Glucuronide [periplasm] | several | - | - | -
Morphine diffusion extracellular to periplasm | Morphine [extracellular space] <=> Morphine [periplasm] | several | - | - | -
Metronidazole Beta-D-Glucuronide diffusion extracellular to periplasm | Metronidazole Beta-D-Glucuronide [extracellular space] <=> Metronidazole Beta-D-Glucuronide [periplasm] | several | - | - | -
Metronidazole diffusion extracellular to periplasm | Metronidazole [extracellular space] <=> Metronidazole [periplasm] | several | - | - | -
Sodium diffusion extracellular to periplasm | Sodium [extracellular space] <=> Sodium [periplasm] | several | - | - | -
Nicotinic acid transport by proton symport reversible, periplasmatic | H+ [cytosol] + Nicotinate [cytosol] <=> H+ [periplasm] + Nicotinate [periplasm] | several | - | - | -
Nicotinate diffusion extracellular to periplasm | Nicotinate [extracellular space] <=> Nicotinate [periplasm] | several | - | - | -
Sodium Proton Antiporter (H:Na Is 1:1), periplasmatic | H+ [periplasm] + Sodium [cytosol] <=> H+ [cytosol] + Sodium [periplasm] | several | - | - | -
Nitrosochloramphenicol diffusion extracellular to periplasm | Nitrosochloramphenicol [extracellular space] <=> Nitrosochloramphenicol [periplasm] | several | - | - | -
Nitrosochloramphenicol transport, reversible, hypothetical reaction, periplasmatic | Nitrosochloramphenicol [periplasm] <=> Nitrosochloramphenicol [cytosol] | several | - | - | -
Transport of Ammonium ion, periplasmatic | Ammonium [periplasm] <=> Ammonium [cytosol] | several | - | - | -

Subsystem: Transport, periplasmatic